Novobiocin biosynthesis in Planctomyces limnophilus (strain ATCC 43296 / DSM 3776 / IFAM 1008 / 290)
Subsystem of Path2Models BMID000000140690, a genome-scale metabolic model of Planctomyces limnophilus (strain ATCC 43296 / DSM 3776 / IFAM 1008 / 290). It holds 1 reaction and 2 genes.
The model assigns no subsystems; reactions are grouped by the KEGG pathway of their KEGG reaction, so a group may be only a fragment of its pathway. Arrows are two-way because the pipeline did not curate directions.

reaction | equation | compartment | EC | gene rule | PMID
L-tyrosine:2-oxoglutarate aminotransferase | 2-oxoglutarate + L-tyrosine zwitterion ⇌ 3-(4-hydroxyphenyl)pyruvate + L-glutamate | intracellular | 2.6.1.1, 2.6.1.5, 2.6.1.57, 2.6.1.9 | Plim_0135 or Plim_3414 | -